EMBL GEMs Acaryochloris marina MBIC11017: Exchange and demand reactions
Organism: Acaryochloris marina MBIC11017
101 reactions.

Boundary reactions, extracellular space, both ways: D-Glucose; H2O; H+; Bicarbonate; 2 Hydroxymethyl phenol; L-Leucine; 3-Methylbutanoic acid; 3-Oxoadipate; 4-Aminobenzoate; Chloride; Dextrin; Acetaldehyde; Choline; Phosphate; Ammonium; Acetamide; Maltose; Fe3+; Arbutin; L-Lysine; Ornithine; L-Aspartate; Potassium; L-Proline; Cellobiose; Methanol; Benzoate; Calcium; 1,5-Diaminopentane; Catechol; Citrate; Magnesium; Mn2+; Co2+; Zinc; CO2; Cytosine; Cu2+; Cyanate; O2; L-Glutamate; D-Lactate; Tetradecanoate (n-C14:0); Ethanolamine; Fe2+; Enterochelin; Fe-enterobactin; Formamide; D-Glucose 1-phosphate; Glycerophosphoserine; Alpha-D-Galactose 1-phosphate; D-Glucuronate; Glycine betaine; 4-Amino-4-deoxy-L-arabinose modified core oligosaccharide lipid A (G. metallireducens, variant 1); Hydrogen sulfide; 4-Hydroxyphenylacetate; Hydroquinone; Hexanoate (n-C6:0); Indole 3 acetaldehyde; L-Isoleucine; Myo-Inositol; KDO(2)-lipid IV(A); Lactose; Laminaribiose; Laminarin (n=30 repeat units, beta -1,3 glc); Maltoheptaose; Mannotetraose; Melibiose; L-Methionine; Nitrous oxide; Nitrite; Nitrate; Nitric oxide; Undecaprenyl diphosphate galactose-rhamnose-mannose-abequose-acetyl; Phenylacetic acid; Phthiocerol dimycocerosate A (Mtb); (R)-Pantothenate; Propionate (n-C3:0); Putrescine; Pyridoxamine; Pyridoxine; Sulfate; L-Tyrosine; L-Valine; Spermidine; Urea; D-Ribose; Salicin; D-Sorbitol; Sulfur; Trimethylamine; Trimethylamine N-oxide; Trehalose; Thiosulfate; Uracil; D-Xylose.
Boundary reactions, cytosol, leaves the system: 2-Octaprenyl-6-hydroxyphenol; 4-Hydroxy-benzyl alcohol; 5'-deoxyribose; Heme O; Lipoate (protein bound).